AGORA 1.03 Brevibacillus brevis NBRC 100599: Histidine metabolism
Organism: Brevibacillus brevis NBRC 100599
16 reactions and 30 genes.

1. ATP phosphoribosyltransferase (ATPPRT), EC 2.4.2.17
   ATP + 5-Phospho-alpha-D-ribose 1-diphosphate -> Diphosphate + 1-(5-Phosphoribosyl)-ATP  (cytosol)
   Genes: 358681.3.peg.5208 or 358681.3.peg.5212 or 358681.3.peg.5213

2. phosphoribosyl-ATP pyrophosphatase (PRATPP), EC 3.6.1.31
   H2O + 1-(5-Phosphoribosyl)-ATP -> H+ + Diphosphate + 1-(5-Phosphoribosyl)-AMP  (cytosol)
   Genes: g.1051.peg.4351 and g.1051.peg.4351

3. phosphoribosyl-AMP cyclohydrolase (PRAMPC), EC 3.5.4.19
   H2O + 1-(5-Phosphoribosyl)-AMP -> 1-(5-Phosphoribosyl)-5-[(5-phosphoribosylamino)methylideneamino]imidazole-4-carboxamide  (cytosol)
   Genes: (g.1051.peg.4351 and g.1051.peg.4351) or g.1051.peg.3846

4. 1-(5-phosphoribosyl)-5-[(5-phosphoribosylamino)methylideneamino)imidazole-4-carboxamide isomerase (PRMICI), EC 5.3.1.16
   1-(5-Phosphoribosyl)-5-[(5-phosphoribosylamino)methylideneamino]imidazole-4-carboxamide <-> 5-[(5-phospho-1-deoxyribulos-1-ylamino)methylideneamino]-1-(5-phosphoribosyl)imidazole-4-carboxamide  (cytosol)
   Genes: g.1051.peg.4686

5. Imidazole-glycerol-3-phosphate synthase (IG3PS), EC 2.4.2.-, 4.1.3.-, 4.3.2.
   L-glutamine + 5-[(5-phospho-1-deoxyribulos-1-ylamino)methylideneamino]-1-(5-phosphoribosyl)imidazole-4-carboxamide -> 5-Amino-1-(5-Phospho-D-ribosyl)imidazole-4-carboxamide + D-erythro-1-(Imidazol-4-yl)glycerol 3-phosphate + L-glutamate(1-) + H+  (cytosol)
   Genes: 358681.3.peg.5209

6. imidazoleglycerol-phosphate dehydratase (IGPDH), EC 4.2.1.19
   D-erythro-1-(Imidazol-4-yl)glycerol 3-phosphate -> H2O + 3-(Imidazol-4-yl)-2-oxopropyl phosphate  (cytosol)
   Genes: 358681.3.peg.5210

7. Histidinol-phosphate aminotransferase (EC 2.6.1.9) (HSTPTr)
   2-Oxoglutarate + L-Histidinol phosphate <-> L-glutamate(1-) + 3-(Imidazol-4-yl)-2-oxopropyl phosphate  (cytosol)
   Genes: 358681.3.peg.2463

8. histidinol-phosphatase (HISTP), EC 3.1.3.15
   H2O + L-Histidinol phosphate -> L-Histidinol + phosphate  (cytosol)
   Genes: 358681.3.peg.4354

9. histidinol dehydrogenase (HISTD), EC 1.1.1.23
   H2O + L-Histidinol + 2 NAD+ -> 3 H+ + L-histidine + 2 NADH  (cytosol)
   Genes: 358681.3.peg.5206 or 358681.3.peg.5211

10. Histidase (HISD)
   L-histidine -> Ammonium + Urocanate  (cytosol)
   Genes: g.1051.peg.1675

11. Urocanase (URCN), EC 4.2.1.49
   H2O + Urocanate -> 4-Imidazolone-5-propanoate  (cytosol)
   Genes: g.1051.peg.3405

12. Imidazolonepropionase (IZPN), EC 3.5.2, 3.5.2.7
   4-Imidazolone-5-propanoate + H2O -> N-Formimidoyl-L-glutamate + H+  (cytosol)
   Genes: g.1051.peg.3119 or (g.1051.peg.1670 or g.1051.peg.3465)

13. formimidoylglutamase (FGLU), EC 3.5.3.8
   N-Formimidoyl-L-glutamate + H2O + H+ -> Formamide + L-glutamate(1-)  (cytosol)
   Genes: g.1051.peg.3549 or g.1051.peg.5593

14. L-histidinol:NAD+ oxidoreductase (HISTDOX)
   L-Histidinol + NAD+ <-> H+ + L-Histidinal + NADH  (cytosol)
   Genes: g.1051.peg.4023 or g.1051.peg.4023

15. L-histidinal:NAD+ oxidoreductase (HISTLOX)
   H2O + L-Histidinal + NAD+ -> 2 H+ + L-histidine + NADH  (cytosol)
   Genes: g.1051.peg.4023 or g.1051.peg.4023

16. Imidazole Acetaldeyde Dehydrogenase (IMACTD), EC 1.2.1.3
   H2O + imidazole-4-acetaldehyde + NAD+ -> 2 H+ + imidazol-4-ylacetate + NADH  (cytosol)
   Genes: g.1051.peg.4944 or g.1051.peg.5671 or g.1051.peg.1909 or g.1051.peg.2096 or g.1051.peg.5066 or g.1051.peg.4097 or g.1051.peg.5056 or g.1051.peg.2317 or g.1051.peg.3538 or g.1051.peg.3927